A KEGG organism pathway
Organism: Neisseria meningitidis Z2491 (serogroup A) (Prokaryotes > Bacteria > Betaproteobacteria > Neisseria)
Projected from a reference pathway through KEGG orthologs, so not all of it need apply to this organism.

Reactions:
* 2-Phosphoglycolate => Glycolate. 2-Phosphoglycolate + H2O <=> Glycolate + Orthophosphate (R01334, EC 3.1.3.18). Catalysed by phosphoglycolate phosphatase: NMA0625, NMA1688.
* Hydrogen peroxide => Oxygen. 2 Hydrogen peroxide <=> Oxygen + 2 H2O (R00009, EC 1.11.1.6). Catalysed by catalase: NMA0050.
* Glycine => L-Serine. 5,10-Methylenetetrahydrofolate + Glycine + H2O <=> Tetrahydrofolate + L-Serine (R00945, EC 2.1.2.1). Catalysed by glycine hydroxymethyltransferase: NMA1254.
* Hydroxypyruvate => D-Glycerate. D-Glycerate + NAD+ <=> Hydroxypyruvate + NADH + H+ (R01388, EC 1.1.1.29). Catalysed by glycerate dehydrogenase: NMA0274.
* Glycine => Ammonia. Glycine + Tetrahydrofolate + NAD+ <=> 5,10-Methylenetetrahydrofolate + Ammonia + CO2 + NADH + H+ (R01221, EC 1.4.1.27). Catalysed by glycine cleavage system P protein (glycine dehydrogenase): NMA1934; dihydrolipoyl dehydrogenase: NMA1142, NMA1151, NMA1556; glycine cleavage system T protein (aminomethyltransferase): NMA0758; glycine cleavage system H protein: NMA0759.
* Acetyl-CoA + Oxaloacetate <=> Citrate. Citrate + CoA <=> Acetyl-CoA + H2O + Oxaloacetate (R00351, EC 2.3.3.1, 2.3.3.5). Catalysed by citrate synthase: NMA1148; 2-methylcitrate synthase: NMA2054.
* Citrate <=> cis-Aconitate. Citrate <=> cis-Aconitate + H2O (R01325, EC 4.2.1.3). Catalysed by aconitate hydratase 2 / 2-methylisocitrate dehydratase: NMA1761.
* cis-Aconitate <=> Isocitrate. Isocitrate <=> cis-Aconitate + H2O (R01900, EC 4.2.1.3). Catalysed by aconitate hydratase 2 / 2-methylisocitrate dehydratase: NMA1761.
* Glycolaldehyde <=> Glycolate. Glycolaldehyde + NAD+ + H2O <=> Glycolate + NADH + H+ (R01333, EC 1.2.1.21). Catalysed by lactaldehyde dehydrogenase / glycolaldehyde dehydrogenase: NMA0480.
* Glycolate <=> Glyoxylate. Glycolate + NAD+ <=> Glyoxylate + NADH + H+ (R00717, EC 1.1.1.29). Catalysed by glycerate dehydrogenase: NMA0274.
* L-Glutamate => L-Glutamine. ATP + L-Glutamate + Ammonia <=> ADP + Orthophosphate + L-Glutamine (R00253, EC 6.3.1.2). Catalysed by glutamine synthetase: NMA2128.
* D-Glycerate => 2-Phospho-D-glycerate. D-Glycerate + ATP <=> 2-Phospho-D-glycerate + ADP (R08572, EC 2.7.1.165). Catalysed by glycerate 2-kinase: NMA1473.
* 4-Hydroxy-2-oxoglutarate <=> Pyruvate + Glyoxylate (R00470, EC 4.1.3.42). Catalysed by 2-dehydro-3-deoxyphosphogluconate aldolase / (4S)-4-hydroxy-2-oxoglutarate aldolase: NMA1611.

The pathway described above: Glyoxylate and dicarboxylate metabolism - Neisseria meningitidis Z2491 (serogroup A)
KEGG pathway nma00630
Class: Metabolism > Carbohydrate metabolism

Modules complete in this genome:
* Glycine cleavage system (M00621)
